# Cardiolipin Biosynthesis CL(a-13:0/i-20:0/i-14:0/a-17:0)[rac] (SMP0526821)

Organism: Mus musculus
Category: Metabolite Pathway / Metabolic

## Reactions among these elements
1. Dihydroxyacetone phosphate + NADH => Glycerol 3-phosphate + NAD; catalysed by Glycerol-3-phosphate dehydrogenase [NAD(+)], cytoplasmic (Gpd1)
2. Anteisotridecanoyl-CoA + Glycerol 3-phosphate => Coenzyme A + LysoPA(a-13:0/0:0); catalysed by Glycerol-3-phosphate acyltransferase
3. LysoPA(a-13:0/0:0) + Isoeicosanoyl-CoA => PA(a-13:0/i-20:0) + Coenzyme A; catalysed by 1-Acyl-sn-glycerol-3-phosphate acyltransferase epsilon
4. Cytidine triphosphate + PA(a-13:0/i-20:0) => Pyrophosphate + CDP-DG(a-13:0/i-20:0); catalysed by Phosphatidate cytidylyltransferase 2
5. CDP-DG(a-13:0/i-20:0) + Glycerol 3-phosphate => PGP(a-13:0/i-20:0) + Cytidine monophosphate; catalysed by CDP-diacylglycerol--glycerol-3-phosphate 3-phosphatidyltransferase, mitochondrial

## Proteins
Glycerol-3-phosphate dehydrogenase [NAD(+)], cytoplasmic (Gpd1, P13707); Glycerol-3-phosphate dehydrogenase [NAD(+)], cytoplasmic (Gpd1, Q5DTS5); 1-Acyl-sn-glycerol-3-phosphate acyltransferase epsilon (Agpat5, Q9D1E8); 1-acyl-sn-glycerol-3-phosphate acyltransferase epsilon (Agpat5, Q8CGN6); Phosphatidate cytidylyltransferase 2 (Cds2, Q99L43); Phosphatidate cytidylyltransferase 2 (Cds2, Q6NSU1); CDP-diacylglycerol--glycerol-3-phosphate 3-phosphatidyltransferase, mitochondrial (Pgs1, Q8BHF7); CDP-diacylglycerol--glycerol-3-phosphate 3-phosphatidyltransferase, mitochondrial (Pgs1, Q8R4R7); Phosphatidylglycerophosphatase and protein-tyrosine phosphatase 1 (Ptpmt1, Q66GT5); Phosphatidylglycerophosphatase and protein-tyrosine phosphatase 1 (Ptpmt1, Q9D622); Glycerol-3-phosphate acyltransferase; Cardiolipin synthase

## Genes in the diagram
Gpam, Crls1

## Metabolites
Anteisotridecanoyl-CoA; CDP-DG(a-13:0/i-20:0); CDP-DG(i-14:0/a-17:0); Coenzyme A; Cytidine monophosphate; Cytidine triphosphate; Dihydroxyacetone phosphate; Glycerol 3-phosphate; Hydrogen Ion; Isoeicosanoyl-CoA; LysoPA(a-13:0/0:0); NAD; NADH; PA(a-13:0/i-20:0); PG(16:0/16:0); PGP(a-13:0/i-20:0); Phosphate; Pyrophosphate; Water

## Description
Cardiolipin (CL) is an important component of the inner mitochondrial membrane where it constitutes about 20% of the total lipid composition. It is essential for the optimal function of numerous enzymes that are involved in mitochondrial energy metabolism (Wikipedia). Cardiolipin biosynthesis occurs mainly in the mitochondria, but there also exists an alternative synthesis route for CDP-diacylglycerol that takes place in the endoplasmic reticulum. This second route may supplement this pathway. All membrane-localized enzymes are coloured dark green in the image. First, dihydroxyacetone phosphate (or glycerone phosphate) from glycolysis is used by the cytosolic enzyme glycerol-3-phosphate dehydrogenase [NAD(+)] to synthesize sn-glycerol 3-phosphate. Second, the mitochondrial outer membrane enzyme glycerol-3-phosphate acyltransferase esterifies an acyl-group to the sn-1 position of sn-glycerol 3-phosphate to form 1-acyl-sn-glycerol 3-phosphate (lysophosphatidic acid or LPA). Third, the enzyme 1-acyl-sn-glycerol-3-phosphate acyltransferase converts LPA into phosphatidic acid (PA or 1,2-diacyl-sn-glycerol 3-phosphate) by esterifying an acyl-group to the sn-2 position of the glycerol backbone. PA is then transferred to the inner mitochondrial membrane to continue cardiolipin synthesis. Fourth, magnesium-dependent phosphatidate cytidylyltransferase catalyzes the conversion of PA into CDP-diacylglycerol. Fifth, CDP-diacylglycerol--glycerol-3-phosphate 3-phosphatidyltransferase synthesizes phosphatidylglycerophosphate (PGP). Sixth, phosphatidylglycerophosphatase and protein-tyrosine phosphatase dephosphorylates PGP to form phosphatidylglycerol (PG). Last, cardiolipin synthase catalyzes the synthesis of cardiolipin by transferring a phosphatidyl group from a second CDP-diacylglycerol to PG. It requires a divalent metal cation cofactor.

## References
PMID 3027100, PMID 3755721, PMID 3015943, PMID 1721057, PMID 16682971, PMID 16141072